Biosynthesis of secondary metabolites - Gigantopelta aegis (peltospirid snail) (part 2 of 2)
KEGG pathway gae01110
Organism: Gigantopelta aegis (peltospirid snail) (Eukaryotes > Animals > other Protostomes > Mollusks)
Projected from a reference pathway through KEGG orthologs, so not all of it need apply to this organism.

Further reactions:
- Links Triacylglycerol and 1,2-Diacyl-sn-glycerol. Triacylglycerol + H2O <=> 1,2-Diacyl-sn-glycerol + Fatty acid (R02250, EC 3.1.1.3). Catalysed by bile salt-stimulated lipase: 121383470, 121384765; pancreatic lipase-related protein 1: 121374510, 121375061, 121375544, 121376306, 121376465, 121380511; pancreatic lipase-related protein 2: 121375092; gastric triacylglycerol lipase: 121366521.
- 1,2-Diacyl-sn-glycerol <=> Phosphatidate. Phosphatidate + H2O <=> 1,2-Diacyl-sn-glycerol + Orthophosphate (R02239, EC 3.1.3.4). Catalysed by phospholipid phosphatase: 121367243, 121375319, 121375360, 121381267; phosphatidate phosphatase LPIN: 121377689; diacylglycerol diphosphate phosphatase / phosphatidate phosphatase: 121382597.
- Phosphatidylserine <=> Phosphatidylethanolamine. Phosphatidylserine <=> Phosphatidylethanolamine + CO2 (R02055, EC 4.1.1.65). Catalysed by phosphatidylserine decarboxylase: 121367838.
- Phosphatidylethanolamine <=> Phosphatidate. Phosphatidylethanolamine + H2O <=> Ethanolamine + Phosphatidate (R02051, EC 3.1.4.4). Catalysed by phospholipase D1/2: 121372447, 121372449; phospholipase D3/4: 121371647.
- Phosphatidate <=> CDP-diacylglycerol. CTP + Phosphatidate <=> Diphosphate + CDP-diacylglycerol (R01799, EC 2.7.7.41). Catalysed by phosphatidate cytidylyltransferase: 121378900.
- Phosphatidylcholine <=> Phosphatidate. Phosphatidylcholine + H2O <=> Phosphatidate + Choline (R01310, EC 3.1.4.4). Catalysed by phospholipase D1/2: 121372447, 121372449; phospholipase D3/4: 121371647.
- Phosphatidate <=> 1-Acyl-sn-glycerol 3-phosphate. Phosphatidate + CoA <=> 1-Acyl-sn-glycerol 3-phosphate + Acyl-CoA (R02241, EC 2.3.1.51). Catalysed by lysophosphatidate acyltransferase: 121384822; lysocardiolipin and lysophospholipid acyltransferase: 121371642; lysophospholipid acyltransferase 1/2: 121377375, 121377388; lysophosphatidic acid acyltransferase / lysophosphatidylinositol acyltransferase: 121370729; lysophosphatidiate acyltransferase: 121375746.
- 1,2-Diacyl-sn-glycerol <=> Phosphatidate. ATP + 1,2-Diacyl-sn-glycerol <=> ADP + Phosphatidate (R02240, EC 2.7.1.107). Catalysed by diacylglycerol kinase (ATP): 121369447, 121370822, 121370874, 121371904, 121377232, 121379903, 121385335.
- Links Triacylglycerol and 1,2-Diacyl-sn-glycerol. Triacylglycerol + CoA <=> 1,2-Diacyl-sn-glycerol + Acyl-CoA (R02251, EC 2.3.1.20). Catalysed by diacylglycerol O-acyltransferase 1: 121387998.
- Phosphatidylcholine <=> (9Z,12Z,15Z)-Octadecatrienoic acid. Phosphatidylcholine + H2O <=> 1-Acyl-sn-glycero-3-phosphocholine + (9Z,12Z,15Z)-Octadecatrienoic acid (R07859, EC 3.1.1.4). Catalysed by secretory phospholipase A2: 121368558, 121379163, 121387949, 121391996; phospholipase B1, membrane-associated: 121369880; cytosolic phospholipase A2: 121373716, 121383122; calcium-independent phospholipase A2: 121378657, 121379264; HRAS-like suppressor 3: 121382745, 121383957.
- Phosphatidylcholine <=> (9Z,12Z,15Z)-Octadecatrienoic acid. Phosphatidylcholine + H2O <=> 2-Acyl-sn-glycero-3-phosphocholine + (9Z,12Z,15Z)-Octadecatrienoic acid (R07860, EC 3.1.1.32). Catalysed by HRAS-like suppressor 3: 121382745, 121383957.
- Phosphatidylethanolamine <=> 1,2-Diacyl-sn-glycerol. Phosphatidylethanolamine + H2O <=> 1,2-Diacyl-sn-glycerol + Ethanolamine phosphate (R02052, EC 3.1.4.62). Catalysed by ceramide phosphoethanolamine synthase / phosphatidylethanolamine phospholipase C: 121379132.
- Phosphatidylethanolamine <=> Phosphatidyl-N-methylethanolamine. S-Adenosyl-L-methionine + Phosphatidylethanolamine <=> S-Adenosyl-L-homocysteine + Phosphatidyl-N-methylethanolamine (R02056, EC 2.1.1.17). Catalysed by phosphatidylethanolamine/phosphatidyl-N-methylethanolamine N-methyltransferase: 121373193.
- Phosphatidyl-N-methylethanolamine <=> Phosphatidyl-N-dimethylethanolamine. S-Adenosyl-L-methionine + Phosphatidyl-N-methylethanolamine <=> S-Adenosyl-L-homocysteine + Phosphatidyl-N-dimethylethanolamine (R03424, EC 2.1.1.71). Catalysed by phosphatidylethanolamine/phosphatidyl-N-methylethanolamine N-methyltransferase: 121373193.
- Phosphatidyl-N-dimethylethanolamine <=> Phosphatidylcholine. S-Adenosyl-L-methionine + Phosphatidyl-N-dimethylethanolamine <=> S-Adenosyl-L-homocysteine + Phosphatidylcholine (R01320, EC 2.1.1.71). Catalysed by phosphatidylethanolamine/phosphatidyl-N-methylethanolamine N-methyltransferase: 121373193.
- Phosphatidylethanolamine <=> 1,2-Diacyl-sn-glycerol. CDP-ethanolamine + 1,2-Diacyl-sn-glycerol <=> CMP + Phosphatidylethanolamine (R02057, EC 2.7.8.1). Catalysed by ethanolaminephosphotransferase: 121374183; choline/ethanolamine phosphotransferase: 121380674, 121381324.
- Phosphatidylserine <=> Phosphatidylethanolamine. Phosphatidylethanolamine + L-Serine <=> Phosphatidylserine + Ethanolamine (R07376, EC 2.7.8.29). Catalysed by phosphatidylserine synthase 2: 121381286.
- ADP <=> ATP. ATP + NDP <=> ADP + Nucleoside triphosphate (R00331, EC 2.7.4.6). Catalysed by nucleoside-diphosphate kinase: 121371060, 121374142, 121383264; adenylate/nucleoside-diphosphate kinase: 121370461.
- L-Ornithine <=> L-Glutamate 5-semialdehyde. L-Ornithine + 2-Oxoglutarate <=> L-Glutamate 5-semialdehyde + L-Glutamate (R00667, EC 2.6.1.13). Catalysed by ornithine--oxo-acid transaminase: 121382725.
- L-Glutamate 5-semialdehyde <=> L-Glutamyl 5-phosphate. L-Glutamate 5-semialdehyde + Orthophosphate + NADP+ <=> L-Glutamyl 5-phosphate + NADPH + H+ (R03313, EC 1.2.1.41). Catalysed by delta-1-pyrroline-5-carboxylate synthetase: 121384039.
- L-Ornithine <=> Putrescine. L-Ornithine <=> Putrescine + CO2 (R00670, EC 4.1.1.17). Catalysed by ornithine decarboxylase: 121374082, 121377314, 121378016, 121392434.
- S-Adenosylmethioninamine + Putrescine <=> Spermidine. S-Adenosylmethioninamine + Putrescine <=> 5'-Methylthioadenosine + Spermidine (R01920, EC 2.5.1.16). Catalysed by spermidine synthase: 121368405, 121368589, 121389994.
- sn-Glycerol 3-phosphate <=> Glycerone phosphate. sn-Glycerol 3-phosphate + NAD+ <=> Glycerone phosphate + NADH + H+ (R00842, EC 1.1.1.8). Catalysed by glycerol-3-phosphate dehydrogenase (NAD+): 121385279, 121385413.
- sn-Glycerol 3-phosphate <=> Glycerone phosphate. sn-Glycerol 3-phosphate + FAD <=> Glycerone phosphate + FADH2 (R00848, EC 1.1.5.3). Catalysed by glycerol-3-phosphate dehydrogenase: 121387075.
- sn-Glycerol 3-phosphate <=> 1-Acyl-sn-glycerol 3-phosphate. sn-Glycerol 3-phosphate + Acyl-CoA <=> 1-Acyl-sn-glycerol 3-phosphate + CoA (R00851, EC 2.3.1.15). Catalysed by glycerol-3-phosphate O-acyltransferase 1/2: 121384820; glycerol-3-phosphate O-acyltransferase 3/4: 121382882.
- D-Ribulose 5-phosphate <=> D-Xylulose 5-phosphate (R01529, EC 5.1.3.1). Catalysed by ribulose-phosphate 3-epimerase: 121385616.
- 4-Hydroxy-3-polyprenylbenzoate <=> 3,4-Dihydroxy-5-polyprenylbenzoate. 4-Hydroxy-3-polyprenylbenzoate + 2 Reduced [2Fe-2S] ferredoxin + Oxygen + 2 H+ <=> 3,4-Dihydroxy-5-polyprenylbenzoate + 2 Oxidized [2Fe-2S] ferredoxin + H2O (R08770, EC 1.14.15.45). Catalysed by 4-hydroxy-3-polyprenylbenzoate 5-hydroxylase / 2-methoxy-6-polyprenylphenol 4-hydroxylase: 121372723.
- 3,4-Dihydroxy-5-polyprenylbenzoate <=> 3-Methoxy-4-hydroxy-5-polyprenylbenzoate. 3,4-Dihydroxy-5-polyprenylbenzoate + S-Adenosyl-L-methionine <=> 3-Methoxy-4-hydroxy-5-polyprenylbenzoate + S-Adenosyl-L-homocysteine (R08771, EC 2.1.1.114). Catalysed by polyprenyldihydroxybenzoate methyltransferase / 3-demethylubiquinol 3-O-methyltransferase: 121372019.
- 3-Methoxy-4-hydroxy-5-polyprenylbenzoate <=> 2-Polyprenyl-6-methoxyphenol. 3-Methoxy-4-hydroxy-5-polyprenylbenzoate <=> 2-Polyprenyl-6-methoxyphenol + CO2 (R08772, EC 4.1.1.130). Catalysed by 4-hydroxy-3-methoxy-5-polyprenylbenzoate decarboxylase: 121384396.
- 2-Polyprenyl-6-methoxyphenol <=> 2-Polyprenyl-6-methoxy-1,4-benzoquinone. 2-Polyprenyl-6-methoxyphenol + Oxygen <=> 2-Polyprenyl-6-methoxy-1,4-benzoquinone + H2O (R08773, EC 1.14.13.-). Catalysed by 4-hydroxy-3-polyprenylbenzoate 5-hydroxylase / 2-methoxy-6-polyprenylphenol 4-hydroxylase: 121372723.
- 2-Polyprenyl-6-methoxy-1,4-benzoquinone <=> 2-Polyprenyl-3-methyl-6-methoxy-1,4-benzoquinone. 2-Polyprenyl-6-methoxy-1,4-benzoquinone + S-Adenosyl-L-methionine <=> 2-Polyprenyl-3-methyl-6-methoxy-1,4-benzoquinone + S-Adenosyl-L-homocysteine (R08774). Catalysed by 2-methoxy-6-polyprenyl-1,4-benzoquinol methylase: 121368998.
- 2-Polyprenyl-3-methyl-6-methoxy-1,4-benzoquinone <=> 2-Polyprenyl-3-methyl-5-hydroxy-6-methoxy-1,4-benzoquinone. 2-Polyprenyl-3-methyl-6-methoxy-1,4-benzoquinone + Reduced acceptor + Oxygen <=> 2-Polyprenyl-3-methyl-5-hydroxy-6-methoxy-1,4-benzoquinone + Acceptor + H2O (R08775, EC 1.14.13.-). Catalysed by 3-demethoxyubiquinol 3-hydroxylase: 121378977.
- 2-Polyprenyl-3-methyl-5-hydroxy-6-methoxy-1,4-benzoquinone <=> Ubiquinone. 2-Polyprenyl-3-methyl-5-hydroxy-6-methoxy-1,4-benzoquinone + S-Adenosyl-L-methionine <=> Ubiquinone + S-Adenosyl-L-homocysteine (R08781, EC 2.1.1.64). Catalysed by polyprenyldihydroxybenzoate methyltransferase / 3-demethylubiquinol 3-O-methyltransferase: 121372019.
- 2-Polyprenyl-3-methyl-6-methoxy-1,4-benzoquinone <=> 2-Polyprenyl-3-methyl-5-hydroxy-6-methoxy-1,4-benzoquinone. 2-Polyprenyl-3-methyl-6-methoxy-1,4-benzoquinone + NADH + Oxygen <=> 2-Polyprenyl-3-methyl-5-hydroxy-6-methoxy-1,4-benzoquinone + NAD+ + H2O (R13408, EC 1.14.13.253). Catalysed by 3-demethoxyubiquinone 3-hydroxylase (NADH): 121378977.
- D-Fructose 6-phosphate <=> D-Fructose 1,6-bisphosphate. ATP + D-Fructose 6-phosphate <=> ADP + D-Fructose 1,6-bisphosphate (R00756, EC 2.7.1.11). Catalysed by 6-phosphofructokinase 1: 121377122.
- D-Fructose 1,6-bisphosphate <=> Glycerone phosphate + D-Glyceraldehyde 3-phosphate (R01068, EC 4.1.2.13). Catalysed by fructose-bisphosphate aldolase, class I: 121368153.
- D-Glyceraldehyde 3-phosphate <=> Glycerone phosphate (R01015, EC 5.3.1.1). Catalysed by triosephosphate isomerase (TIM): 121390189.
- D-Glyceraldehyde 3-phosphate <=> 3-Phospho-D-glyceroyl phosphate. D-Glyceraldehyde 3-phosphate + Orthophosphate + NAD+ <=> 3-Phospho-D-glyceroyl phosphate + NADH + H+ (R01061, EC 1.2.1.12). Catalysed by glyceraldehyde 3-phosphate dehydrogenase (phosphorylating): 121389934.
- D-Glyceraldehyde 3-phosphate + D-Fructose 6-phosphate <=> D-Erythrose 4-phosphate + D-Xylulose 5-phosphate. D-Fructose 6-phosphate + D-Glyceraldehyde 3-phosphate <=> D-Erythrose 4-phosphate + D-Xylulose 5-phosphate (R01067, EC 2.2.1.1). Catalysed by transketolase: 121392593.
- D-Glyceraldehyde 3-phosphate + Sedoheptulose 7-phosphate <=> D-Xylulose 5-phosphate + D-Ribose 5-phosphate. Sedoheptulose 7-phosphate + D-Glyceraldehyde 3-phosphate <=> D-Ribose 5-phosphate + D-Xylulose 5-phosphate (R01641, EC 2.2.1.1). Catalysed by transketolase: 121392593.
- D-Ribose 5-phosphate <=> 5-Phospho-alpha-D-ribose 1-diphosphate. ATP + D-Ribose 5-phosphate <=> AMP + 5-Phospho-alpha-D-ribose 1-diphosphate (R01049, EC 2.7.6.1). Catalysed by ribose-phosphate pyrophosphokinase: 121374878.
- D-Ribose 5-phosphate <=> D-Ribulose 5-phosphate (R01056, EC 5.3.1.6). Catalysed by ribose 5-phosphate isomerase A: 121371960.
- D-Glyceraldehyde 3-phosphate + Sedoheptulose 7-phosphate <=> D-Erythrose 4-phosphate + D-Fructose 6-phosphate. Sedoheptulose 7-phosphate + D-Glyceraldehyde 3-phosphate <=> D-Erythrose 4-phosphate + D-Fructose 6-phosphate (R08575, EC 2.2.1.2). Catalysed by transaldolase: 121366097, 121371031.
- D-Fructose 6-phosphate <=> D-Fructose 1,6-bisphosphate. D-Fructose 1,6-bisphosphate + H2O <=> D-Fructose 6-phosphate + Orthophosphate (R00762, EC 3.1.3.11). Catalysed by fructose-1,6-bisphosphatase I: 121386490.
- L-2-Aminoadipate <=> 2-Oxoadipate. L-2-Aminoadipate + 2-Oxoglutarate <=> 2-Oxoadipate + L-Glutamate (R01939, EC 2.6.1.39). Catalysed by kynurenine/2-aminoadipate aminotransferase: 121373872, 121374810, 121374811, 121375220, 121375759, 121376375.
- 2-Oxoadipate <=> Glutaryl-CoA. 2-Oxoadipate + CoA + NAD+ <=> Glutaryl-CoA + CO2 + NADH + H+ (R01933, EC 1.2.1.-). Catalysed by dihydrolipoyl dehydrogenase: 121369109; 2-oxoglutarate dehydrogenase E2 component (dihydrolipoamide succinyltransferase): 121371106; 2-oxoadipate dehydrogenase E1 component: 121372730, 121392756.
- Glutaryl-CoA <=> Crotonoyl-CoA. Glutaryl-CoA + Electron-transferring flavoprotein <=> Crotonoyl-CoA + Reduced electron-transferring flavoprotein + CO2 (R02488, EC 1.3.8.6). Catalysed by glutaryl-CoA dehydrogenase: 121375353.
- L-2-Aminoadipate 6-semialdehyde <=> N6-(L-1,3-Dicarboxypropyl)-L-lysine. N6-(L-1,3-Dicarboxypropyl)-L-lysine + NAD+ + H2O <=> L-Glutamate + L-2-Aminoadipate 6-semialdehyde + NADH + H+ (R02313, EC 1.5.1.9). Catalysed by alpha-aminoadipic semialdehyde synthase: 121368084.
- N6-(L-1,3-Dicarboxypropyl)-L-lysine <=> L-Lysine. N6-(L-1,3-Dicarboxypropyl)-L-lysine + NADP+ + H2O <=> L-Lysine + 2-Oxoglutarate + NADPH + H+ (R00716, EC 1.5.1.8). Catalysed by alpha-aminoadipic semialdehyde synthase: 121368084.
- L-2-Aminoadipate <=> L-2-Aminoadipate 6-semialdehyde. L-2-Aminoadipate 6-semialdehyde + NAD+ + H2O <=> L-2-Aminoadipate + NADH + H+ (R03102, EC 1.2.1.31). Catalysed by aldehyde dehydrogenase family 7 member A1: 121383301.
- L-2-Aminoadipate <=> L-2-Aminoadipate 6-semialdehyde. L-2-Aminoadipate 6-semialdehyde + NADP+ + H2O <=> L-2-Aminoadipate + NADPH + H+ (R03103, EC 1.2.1.31). Catalysed by aldehyde dehydrogenase family 7 member A1: 121383301.
- Cephalosporin C <=> (7R)-7-(5-Carboxy-5-oxopentanoyl)aminocephalosporinate. Cephalosporin C + H2O + Oxygen <=> (7R)-7-(5-Carboxy-5-oxopentanoyl)aminocephalosporinate + Ammonia + Hydrogen peroxide (R07400, EC 1.4.3.3). Catalysed by D-amino-acid oxidase: 121375113.
- S-Adenosyl-L-methionine <=> S-Adenosylmethioninamine. S-Adenosyl-L-methionine + H+ <=> S-Adenosylmethioninamine + CO2 (R00178, EC 4.1.1.50). Catalysed by S-adenosylmethionine decarboxylase: 121372698.
- L-Arginine <=> Urea + L-Ornithine. L-Arginine + H2O <=> L-Ornithine + Urea (R00551, EC 3.5.3.1). Catalysed by arginase: 121370639.
- L-Arginine <=> L-Citrulline. 2 L-Arginine + 4 Oxygen + 3 NADPH + 3 H+ <=> 2 Nitric oxide + 2 L-Citrulline + 3 NADP+ + 4 H2O (R00557, EC 1.14.13.39). Catalysed by nitric-oxide synthase, brain: 121368198, 121368682, 121390711, 121391199.
- Propanoyl-CoA <=> (S)-Methylmalonyl-CoA. ATP + Propanoyl-CoA + HCO3- <=> ADP + Orthophosphate + (S)-Methylmalonyl-CoA (R01859, EC 6.4.1.3). Catalysed by propionyl-CoA carboxylase alpha subunit: 121370406; propionyl-CoA carboxylase beta subunit: 121374423.
- Isocitrate <=> 2-Oxoglutarate. Isocitrate + NAD+ <=> 2-Oxoglutarate + CO2 + NADH + H+ (R00709, EC 1.1.1.41). Catalysed by isocitrate dehydrogenase (NAD+): 121367573, 121383010, 121383206.
- Isocitrate <=> Oxalosuccinate. Isocitrate + NADP+ <=> Oxalosuccinate + NADPH + H+ (R01899, EC 1.1.1.42). Catalysed by isocitrate dehydrogenase: 121376923, 121380705.
- Oxalosuccinate <=> 2-Oxoglutarate. Oxalosuccinate <=> 2-Oxoglutarate + CO2 (R00268, EC 1.1.1.42). Catalysed by isocitrate dehydrogenase: 121376923, 121380705.
- (S)-Malate <=> Fumarate. (S)-Malate <=> Fumarate + H2O (R01082, EC 4.2.1.2). Catalysed by fumarate hydratase, class I: 121390348; fumarate hydratase, class II: 121371267.
- D-Glucose 1-phosphate <=> alpha-D-Glucose 6-phosphate (R00959, EC 5.4.2.2). Catalysed by phosphoglucomutase: 121375851; phosphoglucomutase / phosphopentomutase: 121376392.
- alpha-D-Glucose 6-phosphate <=> beta-D-Glucose 6-phosphate (R02739, EC 5.1.3.15, 5.3.1.9). Catalysed by glucose-6-phosphate 1-epimerase: 121377459; glucose-6-phosphate isomerase: 121377946, 121388953.
- beta-D-Glucose 6-phosphate <=> D-Glucono-1,5-lactone 6-phosphate. beta-D-Glucose 6-phosphate + NADP+ <=> D-Glucono-1,5-lactone 6-phosphate + NADPH + H+ (R02736, EC 1.1.1.363, 1.1.1.49). Catalysed by glucose-6-phosphate 1-dehydrogenase: 121367589; hexose-6-phosphate dehydrogenase: 121382121.
- D-Glucono-1,5-lactone 6-phosphate <=> 6-Phospho-D-gluconate. D-Glucono-1,5-lactone 6-phosphate + H2O <=> 6-Phospho-D-gluconate (R02035, EC 3.1.1.31). Catalysed by 6-phosphogluconolactonase: 121383409; hexose-6-phosphate dehydrogenase: 121382121.
- 6-Phospho-D-gluconate <=> D-Ribulose 5-phosphate. 6-Phospho-D-gluconate + NADP+ <=> D-Ribulose 5-phosphate + CO2 + NADPH + H+ (R01528, EC 1.1.1.44). Catalysed by 6-phosphogluconate dehydrogenase: 121389878.
- 6-Phospho-D-gluconate <=> D-Ribulose 5-phosphate. 6-Phospho-D-gluconate + NAD+ <=> D-Ribulose 5-phosphate + CO2 + NADH + H+ (R10221, EC 1.1.1.343). Catalysed by 6-phosphogluconate dehydrogenase: 121389878.
- beta-D-Glucose 6-phosphate <=> D-Glucono-1,5-lactone 6-phosphate. beta-D-Glucose 6-phosphate + NAD+ <=> D-Glucono-1,5-lactone 6-phosphate + NADH + H+ (R10907, EC 1.1.1.363). Catalysed by glucose-6-phosphate 1-dehydrogenase: 121367589.
- alpha-D-Glucose 6-phosphate <=> beta-D-Fructose 6-phosphate (R02740, EC 5.3.1.9). Catalysed by glucose-6-phosphate isomerase: 121377946, 121388953.
- alpha-D-Glucose 6-phosphate <=> D-Fructose 6-phosphate (R13199, EC 5.3.1.9). Catalysed by glucose-6-phosphate isomerase: 121377946, 121388953.
- D-Glucose 1-phosphate <=> D-Glucose 6-phosphate (R08639, EC 5.4.2.2). Catalysed by phosphoglucomutase: 121375851.
- D-Glucose 6-phosphate <=> D-Glucose. ATP + D-Glucose <=> ADP + D-Glucose 6-phosphate (R00299, EC 2.7.1.1). Catalysed by hexokinase: 121384546, 121384547.
- D-Glucono-1,5-lactone <=> D-Gluconic acid. D-Glucono-1,5-lactone + H2O <=> D-Gluconic acid (R01519, EC 3.1.1.17). Catalysed by gluconolactonase: 121368155, 121372748, 121389662.
- D-Gluconic acid <=> 6-Phospho-D-gluconate. ATP + D-Gluconic acid <=> ADP + 6-Phospho-D-gluconate (R01737, EC 2.7.1.12). Catalysed by gluconokinase: 121377951.
- D-Glucose 6-phosphate <=> D-Glucose. D-Glucose 6-phosphate + H2O <=> D-Glucose + Orthophosphate (R00303, EC 3.1.3.9). Catalysed by glucose-6-phosphatase: 121385125.
- D-Glucose 6-phosphate <=> D-Fructose 6-phosphate (R00771, EC 5.3.1.9). Catalysed by glucose-6-phosphate isomerase: 121377946, 121388953.
- D-Glucose 6-phosphate <=> 1D-myo-Inositol 3-phosphate (R07324, EC 5.5.1.4). Catalysed by myo-inositol-1-phosphate synthase: 121367161, 121381956, 121392723.
- 1D-myo-Inositol 3-phosphate <=> myo-Inositol. 1D-myo-Inositol 3-phosphate + H2O <=> myo-Inositol + Orthophosphate (R01187, EC 3.1.3.25). Catalysed by myo-inositol-1(or 4)-monophosphatase: 121388290.
- myo-Inositol <=> 2,4,6/3,5-Pentahydroxycyclohexanone. myo-Inositol + NAD+ <=> 2,4,6/3,5-Pentahydroxycyclohexanone + NADH + H+ (R01183, EC 1.1.1.18). Catalysed by myo-inositol 2-dehydrogenase / D-chiro-inositol 1-dehydrogenase: 121373574, 121373580, 121391941.
- Starch <=> D-Glucose 1-phosphate. Starch + Orthophosphate <=> Amylose + D-Glucose 1-phosphate (R02111, EC 2.4.1.1). Catalysed by glycogen phosphorylase: 121371383; glycogen debranching enzyme: 121374897.
- Starch <=> Maltose + Dextrin. Starch <=> Dextrin + Maltose (R02112, EC 3.2.1.1). Catalysed by alpha-amylase: 121375345, 121376024, 121389615.
- Maltodextrin <=> Maltose. Maltodextrin + H2O <=> Maltose (R11262, EC 3.2.1.1). Catalysed by alpha-amylase: 121375345, 121376024, 121389615.
- alpha,alpha-Trehalose <=> D-Glucose. alpha,alpha-Trehalose + H2O <=> 2 D-Glucose (R00010, EC 3.2.1.28). Catalysed by alpha,alpha-trehalase: 121386104.
- Succinate <=> Succinyl-CoA. GTP + Succinate + CoA <=> GDP + Orthophosphate + Succinyl-CoA (R00432, EC 6.2.1.4). Catalysed by succinyl-CoA synthetase alpha subunit: 121382532; succinyl-CoA synthetase beta subunit: 121369234, 121371600.
- Succinate <=> Succinyl-CoA. ITP + Succinate + CoA <=> IDP + Orthophosphate + Succinyl-CoA (R00727, EC 6.2.1.4). Catalysed by succinyl-CoA synthetase alpha subunit: 121382532; succinyl-CoA synthetase beta subunit: 121369234, 121371600.
- Succinate <=> Fumarate. Quinone + Succinate <=> Hydroquinone + Fumarate (R02164, EC 1.3.5.1). Catalysed by succinate dehydrogenase (ubiquinone) flavoprotein subunit: 121377442; succinate dehydrogenase (ubiquinone) iron-sulfur subunit: 121389895, 121392209; succinate dehydrogenase (ubiquinone) cytochrome b560 subunit: 121386325; succinate dehydrogenase (ubiquinone) membrane anchor subunit: 121383379.
- L-Threonine <=> Glycine. L-Threonine <=> Glycine + Acetaldehyde (R00751, EC 4.1.2.48). Catalysed by threonine aldolase: 121378210.
- L-Threonine <=> 2-Oxobutanoate. L-Threonine <=> 2-Oxobutanoate + Ammonia (R00996, EC 4.3.1.19). Catalysed by threonine dehydratase: 121375265; L-serine/L-threonine ammonia-lyase: 121390164.
- 9-cis-10'-Apo-beta-carotenal <=> Carlactone. 9-cis-10'-Apo-beta-carotenal + 2 Oxygen <=> Carlactone + (2E,4E,6E)-7-Hydroxy-4-methylhepta-2,4,6-trienal (R10558, EC 1.13.11.69). Catalysed by carlactone synthase / all-trans-10'-apo-beta-carotenal 13,14-cleaving dioxygenase: 121381261.
- Fe-coproporphyrin III <=> Coproporphyrin III. Fe-coproporphyrin III + 2 H+ <=> Coproporphyrin III + Fe2+ (R11329, EC 4.99.1.9). Catalysed by protoporphyrin/coproporphyrin ferrochelatase: 121372854.
- Aminofructose 6-phosphate <=> Iminoerythrose 4-phosphate. Aminofructose 6-phosphate + D-Ribose 5-phosphate <=> Iminoerythrose 4-phosphate + Sedoheptulose 7-phosphate (R06590, EC 2.2.1.1). Catalysed by transketolase: 121392593.
- AMP <=> ADP. ADP + H2O <=> AMP + Orthophosphate (R00122, EC 3.6.1.5). Catalysed by apyrase: 121384607.
- AMP <=> ADP. ATP + AMP <=> 2 ADP (R00127, EC 2.7.4.3). Catalysed by adenylate kinase: 121371494, 121377492, 121383406, 121392588; adenylate kinase: 121378329; adenylate/nucleoside-diphosphate kinase: 121370461.
- AMP <=> IMP. AMP + H2O <=> IMP + Ammonia (R00181, EC 3.5.4.6). Catalysed by AMP deaminase: 121386306, 121392448.
- IMP <=> 1-(5'-Phosphoribosyl)-5-formamido-4-imidazolecarboxamide. IMP + H2O <=> 1-(5'-Phosphoribosyl)-5-formamido-4-imidazolecarboxamide (R01127, EC 3.5.4.10). Catalysed by phosphoribosylaminoimidazolecarboxamide formyltransferase / IMP cyclohydrolase: 121385470.
- IMP <=> Xanthosine 5'-phosphate. IMP + NAD+ + H2O <=> Xanthosine 5'-phosphate + NADH + H+ (R01130, EC 1.1.1.205). Catalysed by IMP dehydrogenase: 121369261.
- Xanthosine 5'-phosphate <=> Xanthine. Xanthosine 5'-phosphate + Diphosphate <=> Xanthine + 5-Phospho-alpha-D-ribose 1-diphosphate (R02142, EC 2.4.2.8). Catalysed by hypoxanthine phosphoribosyltransferase: 121381356.
- Xanthosine 5'-phosphate <=> Xanthosine. Xanthosine 5'-phosphate + H2O <=> Xanthosine + Orthophosphate (R02719, EC 3.1.3.5). Catalysed by 5'-nucleotidase: 121382798, 121383188, 121389456; 5'-nucleotidase: 121370821, 121370834, 121370839.
- Xanthosine <=> Xanthine. Xanthosine + Orthophosphate <=> Xanthine + alpha-D-Ribose 1-phosphate (R02297, EC 2.4.2.1). Catalysed by purine-nucleoside phosphorylase: 121371108, 121389460, 121390884.
- AMP <=> ADP. Nucleoside triphosphate + AMP <=> NDP + ADP (R00333, EC 2.7.4.10). Catalysed by nucleoside-triphosphate--adenylate kinase: 121374206.
- L-Asparagine <=> L-Aspartate. L-Asparagine + H2O <=> L-Aspartate + Ammonia (R00485, EC 3.5.1.1). Catalysed by L-asparaginase / beta-aspartyl-peptidase: 121366176, 121369671.
- Sulfate <=> Adenylyl sulfate. ATP + Sulfate <=> Diphosphate + Adenylyl sulfate (R00529, EC 2.7.7.4). Catalysed by 3'-phosphoadenosine 5'-phosphosulfate synthase: 121380177.
- L-Asparagine <=> L-Aspartate. ATP + L-Aspartate + L-Glutamine + H2O <=> AMP + Diphosphate + L-Asparagine + L-Glutamate (R00578, EC 6.3.5.4). Catalysed by asparagine synthase (glutamine-hydrolysing): 121381986, 121382239.
- N-Acetylornithine <=> L-Ornithine. N-Acetylornithine + H2O <=> Acetate + L-Ornithine (R00669, EC 3.5.1.14). Catalysed by aminoacylase: 121368078, 121392474.
- Ethanol <=> Acetaldehyde. Ethanol + NADP+ <=> Acetaldehyde + NADPH + H+ (R00746, EC 1.1.1.2). Catalysed by alcohol dehydrogenase (NADP+): 121391778.
- Ethanol <=> Acetaldehyde. Ethanol + NAD+ <=> Acetaldehyde + NADH + H+ (R00754, EC 1.1.1.1). Catalysed by S-(hydroxymethyl)glutathione dehydrogenase / alcohol dehydrogenase: 121378868.
- 5-Phosphoribosylamine <=> 5-Phospho-alpha-D-ribose 1-diphosphate. 5-Phosphoribosylamine + Diphosphate + L-Glutamate <=> L-Glutamine + 5-Phospho-alpha-D-ribose 1-diphosphate + H2O (R01072, EC 2.4.2.14). Catalysed by amidophosphoribosyltransferase: 121375334.
- L-Leucine <=> 4-Methyl-2-oxopentanoate. L-Leucine + 2-Oxoglutarate <=> 4-Methyl-2-oxopentanoate + L-Glutamate (R01090, EC 2.6.1.42). Catalysed by branched-chain amino acid aminotransferase: 121381074, 121391280.
- Butanoyl-CoA <=> Crotonoyl-CoA. Butanoyl-CoA + FAD <=> FADH2 + Crotonoyl-CoA (R01175, EC 1.3.3.6, 1.3.8.1). Catalysed by acyl-CoA oxidase: 121369361, 121377310, 121377990, 121392640; butyryl-CoA dehydrogenase: 121368015; short-chain 2-methylacyl-CoA dehydrogenase: 121384123.
- alpha-D-Glucose <=> beta-D-Glucose (R01602, EC 5.1.3.3). Catalysed by aldose 1-epimerase: 121371116, 121372274.
- beta-D-Glucose <=> beta-D-Glucose 6-phosphate. ATP + beta-D-Glucose <=> ADP + beta-D-Glucose 6-phosphate (R01600, EC 2.7.1.1). Catalysed by hexokinase: 121384546, 121384547.
- beta-D-Glucose <=> beta-D-Glucose 6-phosphate. beta-D-Glucose + ADP <=> beta-D-Glucose 6-phosphate + AMP (R09086, EC 2.7.1.147). Catalysed by ADP-dependent glucokinase: 121370344, 121378745.
- alpha-D-Glucose <=> alpha-D-Glucose 6-phosphate. ATP + alpha-D-Glucose <=> ADP + alpha-D-Glucose 6-phosphate (R01786, EC 2.7.1.1). Catalysed by hexokinase: 121384546, 121384547.
- (S)-3-Hydroxybutanoyl-CoA <=> Acetoacetyl-CoA. (S)-3-Hydroxybutanoyl-CoA + NAD+ <=> Acetoacetyl-CoA + NADH + H+ (R01975, EC 1.1.1.35). Catalysed by 3-hydroxyacyl-CoA dehydrogenase: 121378589; enoyl-CoA hydratase / 3-hydroxyacyl-CoA dehydrogenase / 3,2-trans-enoyl-CoA isomerase: 121381196.
- 2-Hexaprenyl-3-methyl-5-hydroxy-6-methoxy-1,4-benzoquinone <=> Ubiquinone-6. 2-Hexaprenyl-3-methyl-5-hydroxy-6-methoxy-1,4-benzoquinone + S-Adenosyl-L-methionine <=> Ubiquinone-6 + S-Adenosyl-L-homocysteine (R02175, EC 2.1.1.64). Catalysed by polyprenyldihydroxybenzoate methyltransferase / 3-demethylubiquinol 3-O-methyltransferase: 121372019.
- Bilirubin <=> Bilirubin beta-diglucuronide. 2 UDP-glucuronate + Bilirubin <=> 2 UDP + Bilirubin beta-diglucuronide (R02389, EC 2.4.1.17). Catalysed by glucuronosyltransferase: 121367023, 121370493, 121372035, 121382859, 121383465, 121383820, 121388833, 121388941, 121389283, 121389284, 121389285, 121390395.
- Bilirubin beta-diglucuronide <=> D-Urobilinogen. Bilirubin beta-diglucuronide + 2 H2O + 3 Reduced acceptor <=> D-Urobilinogen + 2 D-Glucuronate + 3 Acceptor (R04979, EC 3.2.1.31). Catalysed by beta-glucuronidase: 121367829, 121392447.
- Bilirubin <=> Biliverdin. Bilirubin + NAD+ <=> Biliverdin + NADH + H+ (R02391, EC 1.3.1.24). Catalysed by biliverdin reductase: 121372113.
- Bilirubin <=> Biliverdin. Bilirubin + NADP+ <=> Biliverdin + NADPH + H+ (R02393, EC 1.3.1.24). Catalysed by biliverdin reductase: 121372113.
- Prunasin <=> Mandelonitrile. Prunasin + H2O <=> Mandelonitrile + D-Glucose (R02558, EC 3.2.1.21). Catalysed by beta-glucosidase: 121369975, 121370526, 121371020, 121371021, 121371022, 121371069.
- Long-chain acyl-CoA <=> Long-chain fatty acid. Long-chain acyl-CoA + H2O <=> Long-chain fatty acid + CoA (R09450, EC 3.1.2.2). Catalysed by acyl-coenzyme A thioesterase 7: 121392620.
- Long-chain acyl-CoA <=> Long-chain alcohol. Long-chain acyl-CoA + 2 NADPH + 2 H+ <=> Long-chain alcohol + 2 NADP+ + CoA (R10104, EC 1.2.1.84). Catalysed by alcohol-forming fatty acyl-CoA reductase: 121380731, 121381999.
- Prunasin <=> Amygdalin. Prunasin + D-Glucose <=> Amygdalin + H2O (R02985, EC 3.2.1.21). Catalysed by beta-glucosidase: 121369975, 121370526, 121371020, 121371021, 121371022, 121371069.
- (S)-3-Hydroxybutanoyl-CoA <=> Crotonoyl-CoA. (S)-3-Hydroxybutanoyl-CoA <=> Crotonoyl-CoA + H2O (R03026, EC 4.2.1.17). Catalysed by enoyl-CoA hydratase: 121378856; enoyl-CoA hydratase / 3-hydroxyacyl-CoA dehydrogenase / 3,2-trans-enoyl-CoA isomerase: 121381196; enoyl-CoA hydratase / long-chain 3-hydroxyacyl-CoA dehydrogenase: 121374973.
- (S)-2-Methylbutanoyl-CoA <=> 2-Methylbut-2-enoyl-CoA. (S)-2-Methylbutanoyl-CoA + Acceptor <=> 2-Methylbut-2-enoyl-CoA + Reduced acceptor (R03172, EC 1.3.8.1, 1.3.8.5). Catalysed by butyryl-CoA dehydrogenase: 121368015; short-chain 2-methylacyl-CoA dehydrogenase: 121384123.
- Links (S)-2-Methylbutanoyl-CoA and CoA. (S)-2-Methylbutanoyl-CoA + Enzyme N6-(dihydrolipoyl)lysine <=> CoA + [Dihydrolipoyllysine-residue (2-methylpropanoyl)transferase] S-(2-methylbutanoyl)dihydrolipoyllysine (R03174, EC 2.3.1.168). Catalysed by 2-oxoisovalerate dehydrogenase E2 component (dihydrolipoyl transacylase): 121376269.
- 5-Phosphoribosylamine <=> 5'-Phosphoribosylglycinamide. ATP + 5-Phosphoribosylamine + Glycine <=> ADP + Orthophosphate + 5'-Phosphoribosylglycinamide (R04144, EC 6.3.4.13). Catalysed by phosphoribosylamine--glycine ligase / phosphoribosylglycinamide formyltransferase / phosphoribosylformylglycinamidine cyclo-ligase: 121390076.
- 5'-Phosphoribosylglycinamide <=> 5'-Phosphoribosyl-N-formylglycinamide. 10-Formyltetrahydrofolate + 5'-Phosphoribosylglycinamide <=> Tetrahydrofolate + 5'-Phosphoribosyl-N-formylglycinamide (R04325, EC 2.1.2.2). Catalysed by phosphoribosylamine--glycine ligase / phosphoribosylglycinamide formyltransferase / phosphoribosylformylglycinamidine cyclo-ligase: 121390076.
- 5'-Phosphoribosyl-N-formylglycinamide <=> 2-(Formamido)-N1-(5'-phosphoribosyl)acetamidine. ATP + 5'-Phosphoribosyl-N-formylglycinamide + L-Glutamine + H2O <=> ADP + Orthophosphate + 2-(Formamido)-N1-(5'-phosphoribosyl)acetamidine + L-Glutamate (R04463, EC 6.3.5.3). Catalysed by phosphoribosylformylglycinamidine synthase: 121375352.
- 2-(Formamido)-N1-(5'-phosphoribosyl)acetamidine <=> Aminoimidazole ribotide. ATP + 2-(Formamido)-N1-(5'-phosphoribosyl)acetamidine <=> ADP + Orthophosphate + Aminoimidazole ribotide (R04208, EC 6.3.3.1). Catalysed by phosphoribosylamine--glycine ligase / phosphoribosylglycinamide formyltransferase / phosphoribosylformylglycinamidine cyclo-ligase: 121390076.
- 1-(5-Phospho-D-ribosyl)-5-amino-4-imidazolecarboxylate <=> Aminoimidazole ribotide. 1-(5-Phospho-D-ribosyl)-5-amino-4-imidazolecarboxylate <=> Aminoimidazole ribotide + CO2 (R04209, EC 4.1.1.21). Catalysed by phosphoribosylaminoimidazole carboxylase / phosphoribosylaminoimidazole-succinocarboxamide synthase: 121375145.
- 1-(5-Phospho-D-ribosyl)-5-amino-4-imidazolecarboxylate <=> 1-(5'-Phosphoribosyl)-5-amino-4-(N-succinocarboxamide)-imidazole. ATP + 1-(5-Phospho-D-ribosyl)-5-amino-4-imidazolecarboxylate + L-Aspartate <=> ADP + Orthophosphate + 1-(5'-Phosphoribosyl)-5-amino-4-(N-succinocarboxamide)-imidazole (R04591, EC 6.3.2.6). Catalysed by phosphoribosylaminoimidazole carboxylase / phosphoribosylaminoimidazole-succinocarboxamide synthase: 121375145.
- 1-(5'-Phosphoribosyl)-5-amino-4-(N-succinocarboxamide)-imidazole <=> 1-(5'-Phosphoribosyl)-5-amino-4-imidazolecarboxamide. 1-(5'-Phosphoribosyl)-5-amino-4-(N-succinocarboxamide)-imidazole <=> Fumarate + 1-(5'-Phosphoribosyl)-5-amino-4-imidazolecarboxamide (R04559, EC 4.3.2.2). Catalysed by adenylosuccinate lyase: 121378271, 121391180.
- 1-(5'-Phosphoribosyl)-5-amino-4-imidazolecarboxamide <=> 1-(5'-Phosphoribosyl)-5-formamido-4-imidazolecarboxamide. 10-Formyltetrahydrofolate + 1-(5'-Phosphoribosyl)-5-amino-4-imidazolecarboxamide <=> Tetrahydrofolate + 1-(5'-Phosphoribosyl)-5-formamido-4-imidazolecarboxamide (R04560, EC 2.1.2.3). Catalysed by phosphoribosylaminoimidazolecarboxamide formyltransferase / IMP cyclohydrolase: 121385470.
- (2S,3S)-3-Hydroxy-2-methylbutanoyl-CoA <=> 2-Methylacetoacetyl-CoA. (2S,3S)-3-Hydroxy-2-methylbutanoyl-CoA + NAD+ <=> 2-Methylacetoacetyl-CoA + NADH + H+ (R04203, EC 1.1.1.178, 1.1.1.35). Catalysed by 3-hydroxyacyl-CoA dehydrogenase: 121378589; enoyl-CoA hydratase / 3-hydroxyacyl-CoA dehydrogenase / 3,2-trans-enoyl-CoA isomerase: 121381196; 3-hydroxyacyl-CoA dehydrogenase / 3-hydroxy-2-methylbutyryl-CoA dehydrogenase: 121367959.
- (2S,3S)-3-Hydroxy-2-methylbutanoyl-CoA <=> 2-Methylbut-2-enoyl-CoA. (2S,3S)-3-Hydroxy-2-methylbutanoyl-CoA <=> 2-Methylbut-2-enoyl-CoA + H2O (R04204, EC 4.2.1.17). Catalysed by enoyl-CoA hydratase: 121378856; enoyl-CoA hydratase / 3-hydroxyacyl-CoA dehydrogenase / 3,2-trans-enoyl-CoA isomerase: 121381196; enoyl-CoA hydratase / long-chain 3-hydroxyacyl-CoA dehydrogenase: 121374973.
- Lathosterol <=> 7-Dehydrocholesterol. Lathosterol + 2 Ferrocytochrome b5 + Oxygen + 2 H+ <=> 7-Dehydrocholesterol + 2 Ferricytochrome b5 + 2 H2O (R07215, EC 1.14.19.20). Catalysed by Delta7-sterol 5-desaturase: 121386508.
- 1,7-Dimethylxanthine <=> 1,7-Dimethyluric acid. 1,7-Dimethylxanthine + Oxygen + H2O <=> 1,7-Dimethyluric acid + Hydrogen peroxide (R07977, EC 1.17.3.2). Catalysed by xanthine dehydrogenase/oxidase: 121370649, 121371427, 121371431, 121371433, 121379110, 121381254.
- alpha-D-Glucose <=> alpha-D-Glucose 6-phosphate. alpha-D-Glucose + ADP <=> alpha-D-Glucose 6-phosphate + AMP (R09085, EC 2.7.1.147). Catalysed by ADP-dependent glucokinase: 121370344, 121378745.
- Very-long-chain (3R)-3-hydroxyacyl-CoA <=> Very-long-chain 3-oxoacyl-CoA. Very-long-chain (3R)-3-hydroxyacyl-CoA + NADP+ <=> Very-long-chain 3-oxoacyl-CoA + NADPH + H+ (R10826, EC 1.1.1.330). Catalysed by 17beta-estradiol 17-dehydrogenase / very-long-chain 3-oxoacyl-CoA reductase: 121381176.
- Very-long-chain (3R)-3-hydroxyacyl-CoA <=> Very-long-chain trans-2,3-dehydroacyl-CoA. Very-long-chain (3R)-3-hydroxyacyl-CoA <=> Very-long-chain trans-2,3-dehydroacyl-CoA + H2O (R10827, EC 4.2.1.134). Catalysed by very-long-chain (3R)-3-hydroxyacyl-CoA dehydratase: 121377076, 121378683.
- Very-long-chain trans-2,3-dehydroacyl-CoA <=> Very-long-chain acyl-CoA. Very-long-chain acyl-CoA + NADP+ <=> Very-long-chain trans-2,3-dehydroacyl-CoA + NADPH + H+ (R10828, EC 1.3.1.93). Catalysed by very-long-chain enoyl-CoA reductase: 121374304.
- UDP-glucose <=> D-Glucose 1-phosphate. UTP + D-Glucose 1-phosphate <=> Diphosphate + UDP-glucose (R00289, EC 2.7.7.9). Catalysed by UTP--glucose-1-phosphate uridylyltransferase: 121370897.
- UDP-glucose <=> Amylose. UDP-glucose + Amylose <=> UDP + Amylose (R00292, EC 2.4.1.11). Catalysed by glycogen synthase: 121382003; glycogenin: 121372310.
- D-Fructose <=> D-Fructose 6-phosphate. ATP + D-Fructose <=> ADP + D-Fructose 6-phosphate (R00760, EC 2.7.1.1). Catalysed by hexokinase: 121384546, 121384547.
- Sucrose <=> D-Fructose. Sucrose + H2O <=> D-Fructose + D-Glucose (R00801, EC 3.2.1.20). Catalysed by maltase-glucoamylase: 121375777; lysosomal alpha-glucosidase: 121378475, 121378607, 121386093.
- (S)-3-Methyl-2-oxopentanoic acid + Enzyme N6-(lipoyl)lysine <=> [Dihydrolipoyllysine-residue (2-methylpropanoyl)transferase] S-(2-methylbutanoyl)dihydrolipoyllysine + CO2 (R04225, EC 1.2.4.4). Catalysed by 2-oxoisovalerate dehydrogenase E1 component subunit alpha: 121371238; 2-oxoisovalerate dehydrogenase E1 component subunit beta: 121372295, 121391068.
- Episterol + 2 Ferrocytochrome b5 + Oxygen + 2 H+ <=> 5,7,24(28)-Ergostatrienol + 2 Ferricytochrome b5 + 2 H2O (R07505). Catalysed by Delta7-sterol 5-desaturase: 121386508.
- Enzyme N6-(dihydrolipoyl)lysine + NAD+ <=> Enzyme N6-(lipoyl)lysine + NADH + H+ (R07618, EC 1.8.1.4). Catalysed by dihydrolipoyl dehydrogenase: 121369109.

Other genes on the map:
- 121380924: dihydrolipoamide dehydrogenase-binding protein of pyruvate dehydrogenase complex [K13997]
- 121376250: inositol monophosphatase 3-like [K15759; EC 3.1.3.7]
- 121384351: probable L-cysteine desulfhydrase, chloroplastic [K20247; EC 4.4.1.36]

Modules complete in this genome:
- C10-C20 isoprenoid biosynthesis, non-plant eukaryotes (M00367)
- C5 isoprenoid biosynthesis, mevalonate pathway (M00095)
